One subsystem of AAA044D11Balanced (celawson87/reverseEcology), a genome-scale metabolic model of an organism or community that the file does not name: 4 reactions and 5 genes.

- L-Argininosuccinate <-> Fumarate + L-Arginine in the cytoplasm. N-(L-Argininosuccinate) arginie-lyase (EC 4.3.2.1), encoded by kb|g.236171.CDS.1161 or kb|g.236171.CDS.1091.
- Acetyl-CoA + L-Glutamate -> CoA + H+ + N-Acetyl-L-glutamate in the cytoplasm. Acetyl-CoA:L-glutamate N-acetyltransferase (EC 2.3.1.1), encoded by kb|g.236171.CDS.152.
- ATP + H+ + N-Acetyl-L-glutamate <-> ADP + n-acetylglutamyl-phosphate in the cytoplasm. ATP:N-acetyl-L-glutamate 5-phosphotransferase (EC 2.7.2.8), encoded by kb|g.236171.CDS.1088.
- Phosphate + NADP + 2-Acetamido-5-oxopentanoate -> NADPH + n-acetylglutamyl-phosphate in the cytoplasm. N-Acetyl-L-glutamate-5-semialdehyde:NADP+ 5-oxidoreductase (EC 1.2.1.38), encoded by kb|g.236171.CDS.1087.

Subsystem: Arginine Biosynthesis extended|Arginine Biosynthesis